One subsystem of AGORA2 Streptococcus agalactiae GB00884, a genome-scale metabolic model of Streptococcus agalactiae GB00884, version 2.01: 26 reactions and 22 genes.

1. alcophosphamide:NAD+ oxidoreductase
   Aldophosphamide + H+ + NADH ⇌ Alcophosphamide + NAD+  (cytosol)
   Genes: SAG0344_RS117770 or QOR44_RS07990 or SAG0344_RS119270 or SAG0344_RS117775

2. 2-carboxybenzaldehyde dehydrogenase
   H2O + NAD+ + o-Formylbenzoic acid ⇌ 2 H+ + NADH + Phthalate  (cytosol)
   Genes: SAG0344_RS115395 or WP_000542446.1

3. cis-3-Chloro-2-propene-1-ol:NAD+ oxidoreductase
   cis-3-Chloro-2-propene-1-ol + NAD+ ⇌ cis-3-Chloroallyl aldehyde + H+ + NADH  (cytosol)
   Genes: SAG0344_RS117770 or SAG0344_RS119270 or SAG0344_RS117775 or QOR44_RS07990

4. Cyromazine hydrolase
   Cyclopropylmelamine + H2O + H+ ⇌ N-Cyclopropylammeline + Ammonium  (cytosol)
   Genes: SAG0344_RS117145

5. N-Cyclopropylammeline Hydrolase
   N-Cyclopropylammeline + H2O + H+ ⇌ N-Cyclopropylammelide + Ammonium  (cytosol)
   Genes: SAG0344_RS117145

6. N-Cyclopropylammelide Hydrolase
   N-Cyclopropylammelide + H2O + H+ ⇌ Cyanuric acid + Cyclopropylamine  (cytosol)
   Genes: SAG0344_RS117145

7. Dichloromethane chloride-lyase (chloride-hydrolysing)
   Dichloromethane + H2O ⇌ 2 Hydrochloric Acid + formaldehyde  (cytosol)
   Genes: WP_000149079.1 or SAG0344_RS119365

8. formaldehyde:NAD+ oxidoreductase (mycothiol-formylating)
   formaldehyde + Mycothiol + NAD+ ⇌ H+ + NADH + S-Formylmycothiol  (cytosol)
   Genes: SAG0344_RS115395 or WP_000542446.1

9. 5-deoxy-5-fluorocytidine aminohydrolase
   5-Deoxy-5-fluorocytidine + H2O + H+ ⇌ 5-Deoxy-5-fluorouridine + Ammonium  (cytosol)
   Genes: SAG0344_RS112010

10. N-Formimino-L-aspartate hydroxylase
   N-Formimino-L-aspartate ⇌ H2O + Imidazolone acetate  (cytosol)
   Genes: SAG0344_RS116730

11. 5-fluorouridine monophosphate:diphosphate phospho-alpha-D-ribosyl-transferase
   5-Fluorouracil + H+ + 5-Phospho-alpha-D-ribose 1-diphosphate ⇌ 5-Fluorouridine monophosphate + Diphosphate  (cytosol)
   Genes: SAG0344_RS117910 or WP_000220683.1

12. 2-Hydroxy-cyclohexan-1-one amidohydrolase
   epsilon-Caprolactam + H2O ⇌ 6-Aminohexanoate  (cytosol)
   Genes: SAG0344_RS116730

13. Trichloroethanol:NAD+ Oxidoreductase, EC 1.1.1.1
   Chloral Hydrate + H+ + NADH → Trichloroethanol + H2O + NAD+  (cytosol)
   Genes: SAG0344_RS117770 or SAG0344_RS117775 or SAG0344_RS119270 or QOR44_RS07990
   KEGG R07105

14. 4-Hydroxymethylsalicylaldehyde: NAD+ Oxidoreductase
   2-Hydroxy-4-hydroxymethyl-benzaldehyde + H2O + NAD+ ⇌ 4-Hydroxymethylsalicylate + 2 H+ + NADH  (cytosol)
   Genes: WP_000542446.1 or SAG0344_RS115395

15. 1-Hydroxy-2-naphthaldehyde: NAD+ Oxidoreductase
   1-Hydroxy-2-naphthaldehyde + H2O + NAD+ ⇌ 1-Hydroxy-2-naphthoate + 2 H+ + NADH  (cytosol)
   Genes: WP_000542446.1 or SAG0344_RS115395

16. 4-hydroxy-5-phenyltetrahydro-1,3-oxazin-2-one:NAD+ oxidoreductase
   4-Hydroxy-5-phenyltetrahydro-1,3-oxazin-2-one + NAD+ ⇌ 5-Phenyl-1,3-oxazinane-2,4-dione + H+ + NADH  (cytosol)
   Genes: QOR44_RS07990 or SAG0344_RS119270 or SAG0344_RS117775 or SAG0344_RS117770

17. ATP:5-methyldeoxycytidine-5-phosphate phosphotransferase
   ATP + Deoxy-5-methylcytidylate ⇌ 5-Methyldeoxycytidine diphosphate + ADP  (cytosol)
   Genes: pyrH

18. 3-Methylsalicylaldehyde: NAD+ Oxidoreductase
   H2O + 2-Hydroxy-3-methylbenzaldehyde + NAD+ ⇌ 3-Methylsalicylate + 2 H+ + NADH  (cytosol)
   Genes: WP_000542446.1 or SAG0344_RS115395

19. 1-Naphthaldehyde: NAD+ Oxidoreductase
   1-Naphthaldehyde + H2O + NAD+ ⇌ alpha-Naphthoic acid + 2 H+ + NADH  (cytosol)
   Genes: SAG0344_RS115395 or WP_000542446.1

20. 2-Naphthaldehyde: NAD+ Oxidoreductase
   2-Naphthaldehyde + H2O + NAD+ ⇌ beta-Naphthoic acid + 2 H+ + NADH  (cytosol)
   Genes: SAG0344_RS115395 or WP_000542446.1

21. 2-phenyl-1,3-propanediol monocarbamate:NAD+ oxidoreductase
   2-Phenyl-1,3-propanediol monocarbamate + NAD+ ⇌ 3-Carbamoyl-2-phenylpropionaldehyde + H+ + NADH  (cytosol)
   Genes: SAG0344_RS117770 or QOR44_RS07990 or SAG0344_RS119270 or SAG0344_RS117775

22. ATP:streptomycin 6-phosphotransferase
   ATP + Streptomycin ⇌ ADP + Streptomycin 6-phosphate  (cytosol)
   Genes: WP_000909526.1 or SAG0344_RS114950

23. Triacetolactone lactonohydrolase
   H2O + Triacetate lactone ⇌ Triacetate  (cytosol)
   Genes: SAG0344_RS117835

24. trans-3-Chloro-2-propene-1-ol:NAD+ oxidoreductase
   NAD+ + trans-3-Chloro-2-propene-1-ol ⇌ H+ + NADH + trans-3-Chloroallyl aldehyde  (cytosol)
   Genes: SAG0344_RS117770 or QOR44_RS07990 or SAG0344_RS117775 or SAG0344_RS119270

25. 6-thioinosine 5-monophosphate:NAD+ oxidoreductase
   6-Thioinosine 5-monophosphate + H2O + NAD+ ⇌ 6-Thioxanthine 5-monophosphate + H+ + NADH  (cytosol)
   Genes: guaB

26. ATP:viomycin O-phosphotransferase
   ATP + Viomycin ⇌ ADP + H+ + O-Phosphoviomycin  (cytosol)
   Genes: WP_000177413.1 or WP_000833757.1 or WP_000744293.1 or SAG0344_RS119625

Subsystem: Xenobiotics metabolism